Phenylalanine, tyrosine and tryptophan biosynthesis in an organism or community that the file does not name
Subsystem of bin55.mdl (vicru93/Community-scale-metabolic-modelling-in-AD), a genome-scale metabolic model of an organism or community that the file does not name. It holds 17 reactions and 33 genes.
The model file names no subsystems; reactions are grouped by the subsystem or pathway that their identifiers have in BiGG, VMH, KEGG or MetaCyc, so a group may be only a fragment of its pathway.

1. ATP:shikimate 3-phosphotransferase, EC 2.7.1.71
   ATP + Shikimate => ADP + H+ + 3-phosphoshikimate  (cytosol)
   Genes: bin55.fa_assembly.RAST.CDS.1335 and bin55.fa_assembly.RAST.CDS.1335_mRNA and bin55.fa_assembly.RAST.CDS.43 and bin55.fa_assembly.RAST.CDS.43_mRNA
   Rhea 13124; KEGG R02412; MetaNetX MNXR104379

2. Phosphoenolpyruvate:3-phosphoshikimate 5-O-(1-carboxyvinyl)-transferase, EC 2.5.1.19
   Phosphoenolpyruvate + 3-phosphoshikimate => Phosphate + 5-O--1-Carboxyvinyl-3-phosphoshikimate  (cytosol)
   Rhea 21259; KEGG R03460; MetaNetX MNXR103226

3. 5-O-(1-Carboxyvinyl)-3-phosphoshikimate phosphate-lyase (chorismate-forming), EC 4.2.3.5
   5-O--1-Carboxyvinyl-3-phosphoshikimate => Phosphate + Chorismate  (cytosol)
   Genes: bin55.fa_assembly.RAST.CDS.42_mRNA and bin55.fa_assembly.RAST.CDS.360_mRNA and bin55.fa_assembly.RAST.CDS.360 and bin55.fa_assembly.RAST.CDS.42
   Rhea 21021, 21023; KEGG R01714; MetaNetX MNXR96709

4. Chorismate pyruvatemutase, EC 5.4.99.5
   Chorismate => Prephenate  (cytosol)
   Rhea 13900; KEGG R01715; MetaNetX MNXR96708

5. Prephenate:NAD+ oxidoreductase(decarboxylating), EC 1.3.1.12
   NAD + Prephenate => NADH + CO2 + p-hydroxyphenylpyruvate  (cytosol)
   Genes: bin55.fa_assembly.RAST.CDS.1005 and bin55.fa_assembly.RAST.CDS.1005_mRNA
   Rhea 13872, 13870; KEGG R01728; MetaNetX MNXR103121

6. Prephenate:NADP+ oxidoreductase(decarboxylating), EC 1.3.1.13
   NADP + Prephenate => NADPH + CO2 + p-hydroxyphenylpyruvate  (cytosol)
   Genes: bin55.fa_assembly.RAST.CDS.1005 and bin55.fa_assembly.RAST.CDS.1005_mRNA
   Rhea 21643; KEGG R01730; MetaNetX MNXR103122

7. L-arogenate:2-oxoglutarate aminotransferase, EC 2.6.1.78, 2.6.1.57
   Oxaloacetate + Pretyrosine <=> L-Aspartate + Prephenate  (cytosol)
   Genes: bin55.fa_assembly.RAST.CDS.2034
   Rhea 20448; KEGG R01731; MetaNetX MNXR107146

8. Shikimate:NADP+ 3-oxidoreductase, EC 1.1.1.25, 1.1.1.282
   NADP + Shikimate <=> NADPH + H+ + 3-Dehydroshikimate  (cytosol)
   Genes: bin55.fa_assembly.RAST.CDS.39 and bin55.fa_assembly.RAST.CDS.362 and bin55.fa_assembly.RAST.CDS.39_mRNA and bin55.fa_assembly.RAST.CDS.362_mRNA
   Rhea 17740, 17739; KEGG R02413; MetaNetX MNXR104378

9. N-(5-Phospho-D-ribosyl)anthranilate:pyrophosphate phosphoribosyl-transferase, EC 2.4.2.18
   Anthranilate + PRPP => PPi + H+ + N-5-phosphoribosyl-anthranilate  (cytosol)
   Genes: bin55.fa_assembly.RAST.CDS.1186_mRNA and bin55.fa_assembly.RAST.CDS.1186
   Rhea 11771; KEGG R01073; MetaNetX MNXR95842

10. N-(5-Phospho-beta-D-ribosyl)anthranilate ketol-isomerase, EC 5.3.1.24
   N-5-phosphoribosyl-anthranilate <=> 1-(2-carboxyphenylamino)-1-deoxyribulose 5-phosphate  (cytosol)
   Genes: bin55.fa_assembly.RAST.CDS.1188_mRNA and bin55.fa_assembly.RAST.CDS.1188
   Rhea 21541, 21543; KEGG R03509; MetaNetX MNXR103156

11. 1-(2-Carboxyphenylamino)-1-deoxy-D-ribulose-5-phosphate carboxy-lyase(cyclizing), EC 4.1.1.48
   H+ + 1-(2-carboxyphenylamino)-1-deoxyribulose 5-phosphate => H2O + CO2 + Indoleglycerol phosphate  (cytosol)
   Genes: bin55.fa_assembly.RAST.CDS.1187_mRNA and bin55.fa_assembly.RAST.CDS.1187
   Rhea 23477, 23479; KEGG R03508; MetaNetX MNXR100814

12. (1S,2R)-1-C-(indol-3-yl)glycerol 3-phosphate D-glyceraldehyde-3-phosphate-lyase, EC 4.1.2.8, 4.2.1.20
   Indoleglycerol phosphate <=> Glyceraldehyde3-phosphate + indol  (cytosol)
   Genes: bin55.fa_assembly.RAST.CDS.1189 and bin55.fa_assembly.RAST.CDS.1189_mRNA
   Rhea 14084; KEGG R02340; MetaNetX MNXR99889

13. L-serine hydro-lyase (adding indole; L-tryptophan-forming), EC 4.2.1.122, 4.2.1.20
   L-Serine + indol => H2O + L-Tryptophan  (cytosol)
   Genes: bin55.fa_assembly.RAST.CDS.1189 and bin55.fa_assembly.RAST.CDS.1189_mRNA
   Rhea 26435, 26437; KEGG R00674; MetaNetX MNXR104946

14. Phosphoenolpyruvate:D-erythrose-4-phosphate C-(1-carboxyvinyl)transferase (phosphate hydrolysing, 2-carboxy-2-oxoethyl-forming), EC 4.1.2.15, 2.5.1.54
   H2O + Phosphoenolpyruvate + D-Erythrose4-phosphate => Phosphate + DAHP  (cytosol)
   Genes: bin55.fa_assembly.RAST.CDS.1004 and bin55.fa_assembly.RAST.CDS.1004_mRNA
   Rhea 14720; KEGG R01826; MetaNetX MNXR97218

15. 2-Dehydro-3-deoxy-D-arabino-heptonate 7-phosphate phosphate-lyase (cyclyzing), EC 4.2.3.4
   DAHP => Phosphate + 5-Dehydroquinate  (cytosol)
   Genes: bin55.fa_assembly.RAST.CDS.1336 and bin55.fa_assembly.RAST.CDS.44 and bin55.fa_assembly.RAST.CDS.44_mRNA and bin55.fa_assembly.RAST.CDS.1336_mRNA
   Rhea 21971, 21969; KEGG R03083; MetaNetX MNXR97447

16. 3-Dehydroquinate hydro-lyase, EC 4.2.1.10
   5-Dehydroquinate => H2O + 3-Dehydroshikimate  (cytosol)
   Genes: bin55.fa_assembly.RAST.CDS.24 and bin55.fa_assembly.RAST.CDS.24_mRNA and bin55.fa_assembly.RAST.CDS.813 and bin55.fa_assembly.RAST.CDS.813_mRNA
   Rhea 21099; KEGG R03084; MetaNetX MNXR97449

17. L-arogenate hydro-lyase (decarboxylating; L-phenylalanine-forming), EC 4.2.1.51, 4.2.1.91
   H+ + Pretyrosine => H2O + CO2 + L-Phenylalanine  (cytosol)
   Rhea 12537, 12539; KEGG R00691; MetaNetX MNXR95958

Genes: bin55.fa_assembly.RAST.CDS.1189, bin55.fa_assembly.RAST.CDS.1189_mRNA, bin55.fa_assembly.RAST.CDS.1335, bin55.fa_assembly.RAST.CDS.1335_mRNA, bin55.fa_assembly.RAST.CDS.43, bin55.fa_assembly.RAST.CDS.43_mRNA, bin55.fa_assembly.RAST.CDS.1005, bin55.fa_assembly.RAST.CDS.1005_mRNA, bin55.fa_assembly.RAST.CDS.1336, bin55.fa_assembly.RAST.CDS.44, bin55.fa_assembly.RAST.CDS.44_mRNA, bin55.fa_assembly.RAST.CDS.1336_mRNA, bin55.fa_assembly.RAST.CDS.39, bin55.fa_assembly.RAST.CDS.362, bin55.fa_assembly.RAST.CDS.39_mRNA, bin55.fa_assembly.RAST.CDS.362_mRNA, bin55.fa_assembly.RAST.CDS.42_mRNA, bin55.fa_assembly.RAST.CDS.360_mRNA, bin55.fa_assembly.RAST.CDS.360, bin55.fa_assembly.RAST.CDS.42, bin55.fa_assembly.RAST.CDS.2034, bin55.fa_assembly.RAST.CDS.1188_mRNA, bin55.fa_assembly.RAST.CDS.1188, bin55.fa_assembly.RAST.CDS.1186_mRNA, bin55.fa_assembly.RAST.CDS.1186, bin55.fa_assembly.RAST.CDS.24, bin55.fa_assembly.RAST.CDS.24_mRNA, bin55.fa_assembly.RAST.CDS.813, bin55.fa_assembly.RAST.CDS.813_mRNA, bin55.fa_assembly.RAST.CDS.1004, bin55.fa_assembly.RAST.CDS.1004_mRNA, bin55.fa_assembly.RAST.CDS.1187_mRNA, bin55.fa_assembly.RAST.CDS.1187